Chlorocyclohexane and chlorobenzene degradation - Vreelandella venusta Y2
KEGG pathway hhh00361
Organism: Vreelandella venusta Y2 (Prokaryotes > Bacteria > other Gammaproteobacteria > Vreelandella)
Projected from a reference pathway through KEGG orthologs, so not all of it need apply to this organism.
Only part of this genome's gene assignments is listed here.
Class: Metabolism > Xenobiotics biodegradation and metabolism

[Reactions]
  Chloroacetic acid => Glycolate. Chloroacetic acid + H2O <=> Glycolate + Hydrochloric acid (R05287, EC 3.8.1.2, 3.8.1.3). Catalysed by 2-haloacid dehalogenase: CLM76_01750, CLM76_06800; haloacetate dehalogenase: CLM76_01820.
  4-Chlorocatechol => 3-Chloro-cis,cis-muconate. 4-Chlorocatechol + Oxygen <=> 3-Chloro-cis,cis-muconate (R04258, EC 1.13.11.1). Catalysed by catechol 1,2-dioxygenase: catA (CLM76_07020), catA (CLM76_07050).
  3-Chloro-cis,cis-muconate => Protoanemonin. 3-Chloro-cis,cis-muconate <=> Protoanemonin + Hydrochloric acid + CO2 (R05390, EC 5.5.1.1). Catalysed by muconate cycloisomerase: CLM76_07010.
  Tetrachlorocatechol => Tetrachloro-cis,cis-muconate. Tetrachlorocatechol + Oxygen <=> Tetrachloro-cis,cis-muconate (R09134, EC 1.13.11.1). Catalysed by catechol 1,2-dioxygenase: catA.
